One subsystem of 1496.17315.PATRIC.KEGGprot.bhi (csbl/cdifficile_diet_interactions), a genome-scale metabolic model of an organism or community that the file does not name: 17 reactions and 26 genes.
The model file names no subsystems; reactions are grouped by the subsystem or pathway that their identifiers have in BiGG, VMH, KEGG or MetaCyc, so a group may be only a fragment of its pathway.
Gene identifiers with a prefix, such as palb:EJC50_28960, appear to be sequence matches in KEGG and can belong to other species.

1. Atp:D-Glucosamine 6-Phosphotransferase, EC 2.7.1.1, 2.7.1.8
   GLUM + ATP <=> ADP + H+ + D-Glucosamine phosphate  (cytosol)
   Genes: palb:EJC50_28960 or soh:D1869_12900

2. N-Acetyl-D-glucosamine-6-phosphate amidohydrolase, EC 3.5.1.25
   N-Acetyl-D-glucosamine 6-phosphate + H2O <=> Acetate + D-Glucosamine phosphate  (cytosol)
   Genes: cdf:CD630_34530 or cdf:CD630_10100 or tto:Thethe_02000 or mrub:DEO27_009135

3. D-Glucosamine-6-Phosphate Aminohydrolase (Ketol Isomerizing), EC 3.5.99.6
   H2O + D-Glucosamine phosphate <=> NH3 + 6-O-phosphonato-beta-D-fructofuranose  (cytosol)
   Genes: cdf:CD630_10110

4. Phosphoglucosamine Mutase, EC 5.4.2.10
   D-Glucosamine phosphate <=> D-Glucosamine1-phosphate  (cytosol)
   Genes: cdf:CD630_01190

5. Glucosamine-1-Phosphate N-Acetyltransferase, EC 2.3.1.157
   D-Glucosamine1-phosphate + Acetyl-CoA => CoA + H+ + N-Acetyl-D-glucosamine1-phosphate  (cytosol)
   Genes: cdf:CD630_35150 or frc:KX01_815

6. Udp-N-Acetylglucosamine Diphosphorylase, EC 2.7.7.23
   N-Acetyl-D-glucosamine1-phosphate + UTP <=> UDP-N-acetylglucosamine + PPi  (cytosol)
   Genes: cdf:CD630_35150 or frc:KX01_815

7. UDP-N-acetyl-D-glucosamine 2-epimerase, EC 5.1.3.14
   UDP-N-acetylglucosamine <=> UDP-N-acetyl-D-mannosamine  (cytosol)
   Genes: cdf:CD630_10330

8. Phosphoenolpyruvate:Udp-N-Acetyl-D-Glucosamine 1-Carboxyvinyl-Transferase, EC 2.5.1.7
   UDP-N-acetylglucosamine + Phosphoenolpyruvate => UDP-N-acetylglucosamine enolpyruvate + Phosphate  (cytosol)
   Genes: sox:TM7x_02965 or pdc:CDIF630_00239

9. UDP-N-acetylmuramate:NADP+ oxidoreductase, EC 1.1.1.158, 1.3.1.98
   NADP + UDP-MurNAc <=> NADPH + H+ + UDP-N-acetylglucosamine enolpyruvate  (cytosol)
   Genes: cdf:CD630_34020

10. UDP-N-acetylmuramate:NADP+ oxidoreductase, EC 1.1.1.158, 1.3.1.98
   UDP-MurNAc + NAD <=> NADH + H+ + UDP-N-acetylglucosamine enolpyruvate  (cytosol)
   Genes: cdf:CD630_34020

11. Udp-N-Acetylglucosamine Hydro-Lyase (Inverting; Udp-2-Acetamido-2,6-Dideoxy-Beta-L-Arabino-Hexos-4-Ulose-Forming), EC 4.2.1.115
   UDP-N-acetylglucosamine => UDP-2-acetamido-2,6-dideoxy-beta-L-arabino-4-hexulose + H2O  (cytosol)
   Genes: gah:GAH_01467

12. Protein-N(pai)-phosphohistidine:sugar N(pai)-phosphotransferase, EC 2.7.1.69
   N-Acetylmuramate + Protein N-pros-phosphohistidine <=> 2-acetamido-3-O-[(1R)-1-carboxylatoethyl]-2-deoxy-6-O-phosphonato-beta-D-glucopyranose + Protein histidine  (cytosol)
   Genes: cdf:CD630_31030 or cdf:CD630_30270 or pdc:CDIF630_03341 or cdc:CD196_2357

13. Protein-N(pai)-phosphohistidine:sugar N(pai)-phosphotransferase, EC 2.7.1.69
   N-Acetyl-beta-D-glucosamine + Protein N-pros-phosphohistidine <=> N-Acetyl-D-glucosamine 6-phosphate + Protein histidine  (cytosol)
   Genes: cdc:CD196_2881

14. N-Acetyl-D-glucosamine 6-phosphate 2-epimerase, EC 5.1.3.9
   N-Acetyl-D-glucosamine 6-phosphate <=> N-Acetylmannosamine 6-phosphate  (cytosol)
   Genes: len:LEP3755_23670 or noe:CLI64_15455 or cdf:CD630_22410

15. N-Acetylmuramate 6-Phosphate Hydro-Lyase (N-Acetyl-D-Glucosamine 6-Phosphate Forming), EC 4.2.1.126
   2-acetamido-3-O-[(1R)-1-carboxylatoethyl]-2-deoxy-6-O-phosphonato-beta-D-glucopyranose + H2O <=> D-Lactate + N-Acetyl-D-glucosamine 6-phosphate  (cytosol)
   Genes: cdf:CD630_30460

16. chitobiose N-acetylglucosaminohydrolase, EC 3.2.1.52
   Chitobiose + H2O <=> 2 N-Acetyl-beta-D-glucosamine  (cytosol)
   Genes: abra:BN85314460

17. N-Acetylneuraminate pyruvate-lyase (N-acetyl-D-mannosamine-forming), EC 4.1.3.3
   5-acetamido-3,5-dideoxy-D-glycero-beta-D-galacto-non-2-ulopyranosonate <=> N-Acetyl-D-mannosamine + Pyruvate  (cytosol)
   Genes: cdf:CD630_22400

Subsystem: Amino sugar and nucleotide sugar metabolism